A KEGG organism pathway
Organism: Methylorubrum extorquens DM4 (Prokaryotes > Bacteria > Alphaproteobacteria > Methylorubrum)
Derived from the reference map by orthology, which does not show that the pathway is active here.

Reaction sequence 1 (genes listed for only part of it)
Step 1: Sulfate => Adenylyl sulfate. ATP + Sulfate <=> Diphosphate + Adenylyl sulfate (R00529, EC 2.7.7.4). Catalysed by sulfate adenylyltransferase subunit 1: cysN (METDI3009); sulfate adenylyltransferase subunit 2: cysD (METDI3010).
Step 2: Adenylyl sulfate => 3'-Phosphoadenylyl sulfate. Reaction R00509. No gene is listed for this step.
Step 3: 3'-Phosphoadenylyl sulfate => Sulfite. Thioredoxin + 3'-Phosphoadenylyl sulfate <=> Thioredoxin disulfide + Sulfite + Adenosine 3',5'-bisphosphate (R02021, EC 1.8.4.8). Catalysed by phosphoadenosine phosphosulfate reductase: cysH (METDI3011).
Step 4: Sulfite => Hydrogen sulfide. Hydrogen sulfide + 3 NADP+ + 3 H2O <=> Sulfite + 3 NADPH + 3 H+ (R00858, EC 1.8.1.2). Catalysed by sulfite reductase (NADPH) flavoprotein alpha-component: cysJ (METDI3013), METDI5528; sulfite reductase (NADPH) hemoprotein beta-component: cysI (METDI3014).

Further reactions
* Thiosulfate => Sulfate. Thiosulfate + 5 H2O + 8 Ferricytochrome c <=> 2 Sulfate + 8 Ferrocytochrome c + 10 H+ (R10151). Catalysed by L-cysteine S-thiosulfotransferase: soxA (METDI0756); L-cysteine S-thiosulfotransferase: soxX (METDI0759); S-sulfosulfanyl-L-cysteine sulfohydrolase: soxB (METDI0755); sulfane dehydrogenase subunit SoxC: soxC (METDI0754), METDI0786, METDI4134; sulfur-oxidizing protein SoxY: soxY (METDI0758), conserved hypothetical protein (METDI2454); sulfur-oxidizing protein SoxZ: soxZ (METDI0757); S-disulfanyl-L-cysteine oxidoreductase SoxD: METDI0753, METDI0787, METDI4135.
* Hydrogen sulfide => L-Cysteine. O-Acetyl-L-serine + Hydrogen sulfide <=> L-Cysteine + Acetate (R00897, EC 2.5.1.47). Catalysed by cysteine synthase: cysK (METDI1120), cysK (METDI2049).

Name of this pathway: Sulfur cycle - Methylorubrum extorquens DM4
KEGG pathway mdi01320
Class: Pathway map

Sulfur is one of the six most common chemical elements CHNOPS that constitute living organisms. This map shows a biogeochemical cycle of sulfur compounds and how different microorganisms are responsible for chemical transformations under different environments including atmospheric, hydrospheric and lithospheric environments. Details of chemical reactions and responsible enzymes are shown in map00920 for Sulfur metabolism. Here chemical transformations are represented by KEGG modules, including sulfur reduction from elemental sulfur to hydrogen sulfide by sulfur-reducing bacteria and archaea, sulfide oxidation from hydrogen sulfide to elemental sulfur by sulfur-oxidizing phototrophs, sulfur oxidataion from thiosulfate to sulfate by sulfur-oxidizing chemotrophs, dissimilatory sulfate reduction by sulfate-reducing bacteria and archaea, and assimilatory sulfate reduction by both prokaryotes and eukaryotes excluding animals.

Modules complete in this genome
* Cysteine biosynthesis, serine => cysteine (M00021)
* Sulfur oxidation, SOX system, thiosulfate => sulfate (M00595)
